Valine, leucine and isoleucine degradation in an organism or community that the file does not name
Subsystem of SRR9222056.asm1 (Gibbons-Lab/2021_microbiome_course_data), a genome-scale metabolic model of an organism or community that the file does not name. It holds 6 reactions and 2 genes.
The model file names no subsystems; reactions are grouped by the subsystem or pathway that their identifiers have in BiGG, VMH, KEGG or MetaCyc, so a group may be only a fragment of its pathway.

- 2-Methylprop-2-enoyl-CoA + H2O → (S)-3-Hydroxyisobutyryl-CoA in the cytosol. 3-hydroxyacyl-CoA dehydratase (3-hydroxyisobutyryl-CoA) (mitochondria) (EC 4.2.1.17), no gene assigned.
- 3-Methylbut-2-enoyl-CoA + ATP + Bicarbonate → 3-Methylglutaconyl-CoA + ADP + H+ + Phosphate in the cytosol. Methylcrotonoyl-CoA carboxylase (EC 6.4.1.4), encoded by k79_125_221.
- 3-Methylglutaconyl-CoA + H2O ⇌ Hydroxymethylglutaryl CoA in the cytosol. Methylglutaconyl-CoA hydratase (EC 4.2.1.18), no gene assigned.
- 4-Methyl-2-oxopentanoate + CoA + NAD+ ⇌ CO2 + Isovaleryl-CoA + NADH in the cytosol. 2-oxoisovalerate dehydrogenase (acylating; 4-methyl-2-oxopentaoate) (EC 1.2.1.25), encoded by k79_125_173.
- 3-Methyl-2-oxobutanoate + CoA + NAD+ → CO2 + Isobutyryl-CoA + NADH in the cytosol. 2-oxoisovalerate dehydrogenase (acylating; 3-methyl-2-oxobutanoate) (EC 1.2.1.25), encoded by k79_125_173.
- (S)-3-Methyl-2-oxopentanoate + CoA + NAD+ → 2-Methylbutanoyl-CoA + CO2 + NADH in the cytosol. 2-oxoisovalerate dehydrogenase (acylating; 3-methyl-2-oxopentanoate) (EC 1.2.1.25), encoded by k79_125_173.

Genes: k79_125_221, k79_125_173